Xenobiotics metabolism in Homo sapiens
Subsystem of blankName (QuantitativeBiology/ai-hackathon-humangem), a genome-scale metabolic model of Homo sapiens. It holds 158 reactions and 110 genes.

reaction | equation | compartment | EC | gene rule | PMID
MAR06992: Benzpyrene, NADPH:oxygen oxidoreductase (RH-hydroxylating or -epoxidizing) | benzo[a]pyrene + H+ + NADPH + O2 => benzo[a]pyrene-9,10-oxide + H2O + NADP+ | cytosol | 1.14.14.1 | CYP3A43 or CYP3A5 or CYP2C18 or CYP1B1 or CYP2C9 or CYP2C8 or CYP1A1 or CYP3A4 or CYP3A7 or CYP2C19 | -
MAR06997 | benzo[a]pyrene-9,10-oxide => 9-hydroxybenzo[a]pyrene | cytosol | - | - | -
MAR07000: 9-hydroxybenzo[a]pyrene, NADPH:oxygen oxidoreductase (RH-hydroxylating or -epoxidizing) | 9-hydroxybenzo[a]pyrene + H+ + NADPH + O2 => 9-hydroxybenzo[a]pyrene-4,5-oxide + H2O + NADP+ | cytosol | 1.14.14.1 | CYP3A43 or CYP3A5 or CYP2C18 or CYP1B1 or CYP2C9 or CYP2C8 or CYP1A1 or CYP3A4 or CYP3A7 or CYP2C19 | -
MAR04033: Microsomal Epoxide Hydrolase | benzo[a]pyrene-9,10-oxide + H2O => 2 H+ + Benzo[A]Pyrene-9,10-Diol | cytosol | 3.3.2.9 | EPHX2 | -
MAR06993: Benzpyrene,NADPH:oxygen oxidoreductase (RH-hydroxylating or -epoxidizing) | benzo[a]pyrene + H+ + NADPH + O2 => benzo[a]pyrene-7,8-oxide + H2O + NADP+ | cytosol | 1.14.14.1 | CYP3A43 or CYP3A5 or CYP2C18 or CYP1B1 or CYP2C9 or CYP2C8 or CYP1A1 or CYP3A4 or CYP3A7 or CYP2C19 | -
MAR06996: benzo[a]pyrene-7,8-oxide hydrolase | benzo[a]pyrene-7,8-oxide + H2O <=> benzo[a]pyrene-7,8-diol | cytosol | 3.3.2.9 | EPHX1 | -
MAR06998: 7,8-dihydro-7-hydroxy-8-S-glutathionyl-benzo[a]pyrene hydrolase | benzo[a]pyrene-7,8-diol + GSH + H+ => 7,8-dihydro-7-hydroxy-8-S-glutathionyl-benzo[a]pyrene + H2O | cytosol | 2.5.1.18 | MGST1 or GSTO2 or GSTP1 or MGST2 or GSTM1 or GSTM5 or GSTM3 or MGST3 or GSTO1 or GSTM4 or GSTA4 or GSTA3 or GSTA5 or GSTK1 or GSTM2 or GSTA1 or GSTA2 | -
MAR06999: benzo[a]pyrene-7,8-diol, NADPH:oxygen oxidoreductase (RH-hydroxylating or -epoxidizing) | benzo[a]pyrene-7,8-diol + H+ + NADPH + O2 => benzo[a]pyrene-7,8-dihydrodiol-9,10-oxide + H2O + NADP+ | cytosol | 1.14.14.1 | CYP3A43 or CYP3A5 or CYP2C18 or CYP1B1 or CYP2C9 or CYP2C8 or CYP1A1 or CYP3A4 or CYP3A7 or CYP2C19 | -
MAR06994: benzpyrene,NADPH:oxygen oxidoreductase (RH-hydroxylating or -epoxidizing) | benzo[a]pyrene + H+ + NADPH + O2 => benzo[a]pyrene-4,5-oxide + H2O + NADP+ | cytosol | 1.14.14.1 | CYP3A43 or CYP3A5 or CYP2C18 or CYP1B1 or CYP2C9 or CYP2C8 or CYP1A1 or CYP3A4 or CYP3A7 or CYP2C19 | -
MAR06995: 4,5-dihydro-4-hydroxy-5-S-glutathionyl-benzo[a]pyrene glutathione-lyase (epoxide-forming) | 4,5-dihydro-4-hydroxy-5-S-glutathionyl-benzo[a]pyrene <=> benzo[a]pyrene-4,5-oxide + GSH + H+ | cytosol | 2.5.1.18 | MGST1 or GSTO2 or GSTP1 or MGST2 or GSTM1 or GSTM5 or GSTM3 or MGST3 or GSTO1 or GSTM4 or GSTA4 or GSTA3 or GSTA5 or GSTK1 or GSTM2 or GSTA1 or GSTA2 | -
MAR04027: Microsomal Epoxide Hydrolase | benzo[a]pyrene-4,5-oxide + H2O => 2 H+ + Benzo[A]Pyrene-4,5-Diol | cytosol | 3.3.2.9 | EPHX2 | -
MAR07003: (1R)-hydroxy-(2R)-glutathionyl-1,2-dihydronaphthalene glutathione-lyase (epoxide-forming) | (1R,2S)-naphthalene 1,2-oxide + GSH => (1R)-hydroxy-(2R)-glutathionyl-1,2-dihydronaphthalene + H+ | cytosol | 2.5.1.18 | MGST1 or GSTO2 or GSTP1 or MGST2 or GSTM1 or GSTM5 or GSTM3 or MGST3 or GSTO1 or GSTM4 or GSTA4 or GSTA3 or GSTA5 or GSTK1 or GSTM2 or GSTA1 or GSTA2 | -
MAR07013: (1S)-hydroxy-(2S)-glutathionyl-1,2-dihydronaphthalene glutathione-lyase (epoxide-forming) | (1S,2R)-naphthalene 1,2-oxide + GSH => (1S)-hydroxy-(2S)-glutathionyl-1,2-dihydronaphthalene + H+ | cytosol | 2.5.1.18 | MGST1 or GSTO2 or GSTP1 or MGST2 or GSTM1 or GSTM5 or GSTM3 or MGST3 or GSTO1 or GSTM4 or GSTA4 or GSTA3 or GSTA5 or GSTK1 or GSTM2 or GSTA1 or GSTA2 | -
MAR07022: glutathione-S-transferase | aflatoxin B1-exo-8,9-epoxide + GSH + H+ => aflatoxin B1-exo-8,9-epoxide-GSH | cytosol | 2.5.1.18 | MGST1 or GSTO2 or GSTP1 or MGST2 or GSTM1 or GSTM5 or GSTM3 or MGST3 or GSTO1 or GSTM4 or GSTA4 or GSTA3 or GSTA5 or GSTK1 or GSTM2 or GSTA1 or GSTA2 | -
MAR07029: trichloroethene:glutathione S-(1,2-dichlorovinyl)transferase | GSH + trichloroethene => hydrochloride + S-(1,2-dichlorovinyl)glutathione | cytosol | 2.5.1.18 | MGST1 or GSTO2 or GSTP1 or MGST2 or GSTM1 or GSTM5 or GSTM3 or MGST3 or GSTO1 or GSTM4 or GSTA4 or GSTA3 or GSTA5 or GSTK1 or GSTM2 or GSTA1 or GSTA2 | -
MAR07041: 3,4-dihydro-3-hydroxy-4-S-glutathionyl bromobenzene glutathione-lyase (epoxide-forming) | bromobenzene-3,4-oxide + GSH + H+ => 3,4-dihydro-3-hydroxy-4-S-glutathionyl bromobenzene | cytosol | 2.5.1.18 | MGST1 or GSTO2 or GSTP1 or MGST2 or GSTM1 or GSTM5 or GSTM3 or MGST3 or GSTO1 or GSTM4 or GSTA4 or GSTA3 or GSTA5 or GSTK1 or GSTM2 or GSTA1 or GSTA2 | -
MAR07050: 2,3-dihydro-2-S-glutathionyl-3-hydroxy bromobenzene glutathione-lyase (epoxide-forming) | bromobenzene-2,3-oxide + GSH + H+ => 2,3-dihydro-2-S-glutathionyl-3-hydroxy bromobenzene | cytosol | 2.5.1.18 | MGST1 or GSTO2 or GSTP1 or MGST2 or GSTM1 or GSTM5 or GSTM3 or MGST3 or GSTO1 or GSTM4 or GSTA4 or GSTA3 or GSTA5 or GSTK1 or GSTM2 or GSTA1 or GSTA2 | -
MAR07079: 1-nitro-5-hydroxy-6-glutathionyl-5,6-dihydronaphthalene glutathione-lyase (epoxide-forming) | 1-nitronaphthalene-5,6-oxide + GSH + H+ => 1-nitro-5-hydroxy-6-glutathionyl-5,6-dihydronaphthalene | cytosol | 2.5.1.18 | MGST1 or GSTO2 or GSTP1 or MGST2 or GSTM1 or GSTM5 or GSTM3 or MGST3 or GSTO1 or GSTM4 or GSTA4 or GSTA3 or GSTA5 or GSTK1 or GSTM2 or GSTA1 or GSTA2 | -
MAR07080: 1-nitro-5-glutathionyl-6-hydroxy-5,6-dihydronaphthalene glutathione-lyase (epoxide-forming) | 1-nitronaphthalene-5,6-oxide + GSH + H+ => 1-nitro-5-glutathionyl-6-hydroxy-5,6-dihydronaphthalene | cytosol | 2.5.1.18 | MGST1 or GSTO2 or GSTP1 or MGST2 or GSTM1 or GSTM5 or GSTM3 or MGST3 or GSTO1 or GSTM4 or GSTA4 or GSTA3 or GSTA5 or GSTK1 or GSTM2 or GSTA1 or GSTA2 | -
MAR07083: 1-nitro-7-hydroxy-8-glutathionyl-7,8-dihydronaphthalene glutathione-lyase (epoxide-forming) | 1-nitronaphthalene-7,8-oxide + GSH + H+ => 1-nitro-7-hydroxy-8-glutathionyl-7,8-dihydronaphthalene | cytosol | 2.5.1.18 | MGST1 or GSTO2 or GSTP1 or MGST2 or GSTM1 or GSTM5 or GSTM3 or MGST3 or GSTO1 or GSTM4 or GSTA4 or GSTA3 or GSTA5 or GSTK1 or GSTM2 or GSTA1 or GSTA2 | -
MAR07084: 1-nitro-7-glutathionyl-8-hydroxy-7,8-dihydronaphthalene glutathione-lyase (epoxide-forming) | 1-nitronaphthalene-7,8-oxide + GSH + H+ => 1-nitro-7-glutathionyl-8-hydroxy-7,8-dihydronaphthalene | cytosol | 2.5.1.18 | MGST1 or GSTO2 or GSTP1 or MGST2 or GSTM1 or GSTM5 or GSTM3 or MGST3 or GSTO1 or GSTM4 or GSTA4 or GSTA3 or GSTA5 or GSTK1 or GSTM2 or GSTA1 or GSTA2 | -
MAR07089: S-(2,2-dichloro-1-hydroxy)ethyl-glutathione 2,2-dichloroacetaldehyde-lyase (glutathione-forming) | 2,2-dichloroacetaldehyde + GSH + H+ => S-(2,2-dichloro-1-hydroxy)ethyl glutathione | cytosol | 2.5.1.18 | MGST1 or GSTO2 or GSTP1 or MGST2 or GSTM1 or GSTM5 or GSTM3 or MGST3 or GSTO1 or GSTM4 or GSTA4 or GSTA3 or GSTA5 or GSTK1 or GSTM2 or GSTA1 or GSTA2 | -
MAR07092: 1,1-dichloroethylene-epoxide:glutathione S-(chloroepoxyethyl)transferase [2-(S-glutathionyl)acetyl-chloride-forming] | 1,1-dichloroethylene epoxide + GSH => 2-(S-glutathionyl)acetyl chloride + hydrochloride | cytosol | 2.5.1.18 | MGST1 or GSTO2 or GSTP1 or MGST2 or GSTM1 or GSTM5 or GSTM3 or MGST3 or GSTO1 or GSTM4 or GSTA4 or GSTA3 or GSTA5 or GSTK1 or GSTM2 or GSTA1 or GSTA2 | -
MAR07093: 2-(S-glutathionyl)acetyl-chloride:glutathione 2-(S-glutathionyl)acetyltransferase | 2-(S-glutathionyl)acetyl chloride + GSH => 2-(S-glutathionyl)acetyl glutathione + hydrochloride | cytosol | 2.5.1.18 | MGST1 or GSTO2 or GSTP1 or MGST2 or GSTM1 or GSTM5 or GSTM3 or MGST3 or GSTO1 or GSTM4 or GSTA4 or GSTA3 or GSTA5 or GSTK1 or GSTM2 or GSTA1 or GSTA2 | -
MAR07095 | 2-(S-glutathionyl)acetyl glutathione + H2O => 2-S-glutathionyl acetate + GSH | cytosol | - | - | -
MAR07097: chloroacetyl-chloride:glutathione S-chloroacetyltransferase | chloroacetyl chloride + GSH => hydrochloride + S-(2-chloroacetyl)glutathione | cytosol | 2.5.1.18 | MGST1 or GSTO2 or GSTP1 or MGST2 or GSTM1 or GSTM5 or GSTM3 or MGST3 or GSTO1 or GSTM4 or GSTA4 or GSTA3 or GSTA5 or GSTK1 or GSTM2 or GSTA1 or GSTA2 | -
MAR07100: 2-bromoacetaldehyde:glutathione S-(formylmethyl)transferase | 2-bromoacetaldehyde + GSH => 2 H+ + hydrobromic acid + S-(formylmethyl)glutathione | cytosol | 2.5.1.18 | MGST1 or GSTO2 or GSTP1 or MGST2 or GSTM1 or GSTM5 or GSTM3 or MGST3 or GSTO1 or GSTM4 or GSTA4 or GSTA3 or GSTA5 or GSTK1 or GSTM2 or GSTA1 or GSTA2 | -
MAR07106 | 3 H+ + S-(formylmethyl)glutathione => S-(2-hydroxyethyl)glutathione | cytosol | - | - | -
MAR07103: 1,2-dibromoethane:glutathione ethylenetransferase (episulfonium-forming) | 1,2-dibromoethane + GSH => glutathione episulfonium ion + 2 H+ + 2 hydrobromic acid | cytosol | - | MGST1 or GSTO2 or GSTP1 or MGST2 or GSTT2B or GSTM1 or GSTM5 or GSTM3 or MGST3 or GSTO1 or GSTM4 or GSTA4 or GSTA3 or GSTA5 or GSTK1 or GSTM2 or GSTA1 or GSTA2 | -
MAR07104 | glutathione episulfonium ion + H2O => S-(2-hydroxyethyl)glutathione | cytosol | - | - | -
MAR07094 | 2-(S-glutathionyl)acetyl chloride + H2O => 2-S-glutathionyl acetate + chloride + H+ | cytosol | - | - | -
MAR06535: chloride:hydrogen-peroxide oxidoreductase (hypochlorite-forming) | H2O + hypochlorite <=> chloride + H+ + H2O2 | cytosol | 1.11.1.7 | PRDX6 or EPX or PXDN or LPO | 10753880
MAR07001: naphthalene, NADPH:oxygen oxidoreductase (RH-hydroxylating or -epoxidizing) | H+ + NADPH + naphthalene + O2 => (1R,2S)-naphthalene 1,2-oxide + H2O + NADP+ | cytosol | 1.14.14.1 | CYP3A43 or CYP3A5 or CYP2C18 or CYP1B1 or CYP2C9 or CYP2C8 or CYP1A1 or CYP3A4 or CYP3A7 or CYP2C19 | -
MAR07004: (1R,2S)-naphthalene 1,2-oxide hydrolase | (1R,2S)-naphthalene 1,2-oxide + H2O => 1,2-dihydronaphthalene-1,2-diol | cytosol | 3.3.2.9 | EPHX1 | -
MAR07005: 1,2-Dihydronaphthalene-1,2-diol dehydrogenase | 1,2-dihydronaphthalene-1,2-diol + NADP+ => H+ + NADPH + naphthalene-1,2-diol | cytosol | 1.3.1.20 | DHDH or AKR1C2 or AKR1C1 or AKR1C3 or AKR1C4 | -
MAR07006 | naphthalene-1,2-diol => 1,2-naphthoquinone + 2 H+ | cytosol | - | - | -
MAR07007: 1,2-Dihydronaphthalene-1,2-diol, NADPH:oxygen oxidoreductase (RH-hydroxylating or -epoxidizing) | 1,2-dihydronaphthalene-1,2-diol + H+ + NADPH + O2 => 1,2-dihydroxy-3,4-epoxy-1,2,3,4-tetrahydronaphthalene + H2O + NADP+ | cytosol | - | - | -
MAR07008 | (1R,2S)-naphthalene 1,2-oxide => 1-naphthol | cytosol | - | - | -
MAR07009 | 1-naphthol + H+ + NADPH + O2 => 1,4-dihydroxynaphthalene + H2O + NADP+ | cytosol | - | - | -
MAR07010 | 1,4-dihydroxynaphthalene => 1,4-naphthoquinone + 2 H+ | cytosol | - | - | -
MAR07011 | (1R,2S)-naphthalene 1,2-oxide => 2-naphthol | cytosol | - | - | -
MAR07012: beta-Naphthol, NADPH:oxygen oxidoreductase (RH-hydroxylating or -epoxidizing) | 2-naphthol + H+ + NADPH + O2 => H2O + NADP+ + naphthalene-1,2-diol | cytosol | - | - | -
MAR07002: Naphthalene, NADPH:oxygen oxidoreductase (RH-hydroxylating or -epoxidizing) | H+ + NADPH + naphthalene + O2 => (1S,2R)-naphthalene 1,2-oxide + H2O + NADP+ | cytosol | 1.14.14.1 | CYP3A43 or CYP3A5 or CYP2C18 or CYP1B1 or CYP2C9 or CYP2C8 or CYP1A1 or CYP3A4 or CYP3A7 or CYP2C19 | -
MAR07014: (1S,2R)-naphthalene 1,2-oxide hydrolase | (1S,2R)-naphthalene 1,2-oxide + H2O => 1,2-dihydronaphthalene-1,2-diol | cytosol | 3.3.2.9 | EPHX1 | -
MAR07015 | (1S,2R)-naphthalene 1,2-oxide => 1-naphthol | cytosol | - | - | -
MAR07016 | (1S,2R)-naphthalene 1,2-oxide => 2-naphthol | cytosol | - | - | -
MAR07017 | aflatoxin B1 + H+ + NADPH + O2 => aflatoxin Q1 + H2O + NADP+ | cytosol | 1.14.14.1 | CYP3A43 or CYP3A5 or CYP2C18 or CYP1B1 or CYP2C9 or CYP2C8 or CYP1A1 or CYP3A4 or CYP3A7 or CYP2C19 | -
MAR07018 | aflatoxin B1 + H+ + NADPH + O2 => aflatoxin M1 + H2O + NADP+ | cytosol | 1.14.14.1 | CYP1A2 | -
MAR07019 | aflatoxin M1 + H+ + NADPH + O2 <=> aflatoxin M1-8,9-epoxide + H2O + NADP+ | cytosol | 1.14.14.1 | CYP3A43 or CYP3A5 or CYP2C18 or CYP1B1 or CYP2C9 or CYP2C8 or CYP1A1 or CYP3A4 or CYP3A7 or CYP2C19 | -
MAR07020 | aflatoxin B1 + H+ + NADPH + O2 => aflatoxin B1-endo-8,9-epoxide + H2O + NADP+ | cytosol | 1.14.14.1 | CYP1A2 | -
MAR07021 | aflatoxin B1 + H+ + NADPH + O2 => aflatoxin B1-exo-8,9-epoxide + H2O + NADP+ | cytosol | 1.14.14.1 | CYP3A43 or CYP3A5 or CYP2C18 or CYP1B1 or CYP2C9 or CYP2C8 or CYP1A1 or CYP3A4 or CYP3A7 or CYP2C19 | -
MAR07023: epoxide hydrolase | aflatoxin B1-exo-8,9-epoxide + H2O => aflatoxin B1 diol | cytosol | 3.3.2.9 | EPHX1 | -
MAR07024 | aflatoxin B1 diol => aflatoxin B1 dialdehyde + H+ | cytosol | - | - | -
MAR07025 | aflatoxin B1 dialdehyde + 2 H+ => 1,2,3,4-tetrahydro-alpha,7-dihydroxy-beta-(hydroxymethyl)-9-methoxy-3,4-dioxocyclopenta[c][1]benzopyran-6-propanal | cytosol | 1.1.1.11 | AKR7A2 or AKR7A3 | -
MAR07026 | 1,2,3,4-tetrahydro-alpha,7-dihydroxy-beta-(hydroxymethyl)-9-methoxy-3,4-dioxocyclopenta[c][1]benzopyran-6-propanal + 3 H+ => 6-[2,3-dihydroxy-1-(hydroxymethyl)propyl]-1,2-dihydro-7-hydroxy-9-methoxy-cyclopenta[c][1]benzopyran-3,4-dione | cytosol | 1.1.1.11 | AKR7A2 or AKR7A3 | -
MAR07027 | aflatoxin B1 dialdehyde + 2 H+ => alpha-(1,2-dihydroxyethyl)-1,2,3,4-tetrahydro-7-hydroxy-9-methoxy-3,4-dioxocyclopenta[c][1]benzopyran-6-acetaldehyde | cytosol | 1.1.1.11 | AKR7A2 or AKR7A3 | -
MAR07028 | alpha-(1,2-dihydroxyethyl)-1,2,3,4-tetrahydro-7-hydroxy-9-methoxy-3,4-dioxocyclopenta[c][1]benzopyran-6-acetaldehyde + 3 H+ => 6-[2,3-dihydroxy-1-(hydroxymethyl)propyl]-1,2-dihydro-7-hydroxy-9-methoxy-cyclopenta[c][1]benzopyran-3,4-dione | cytosol | 1.1.1.11 | AKR7A2 or AKR7A3 | -
MAR07030: trichloroethene, NADPH:oxygen oxidoreductase (RH-hydroxylating or -epoxidizing) | H+ + NADPH + O2 + trichloroethene => H2O + NADP+ + TAG epoxide | cytosol | 1.14.14.1 | CYP3A43 or CYP3A5 or CYP2C18 or CYP1B1 or CYP2C9 or CYP2C8 or CYP1A1 or CYP3A4 or CYP3A7 or CYP2C19 | -
MAR07031 | TAG epoxide => dichloroacetyl chloride | cytosol | - | - | -
MAR07032 | dichloroacetyl chloride + 2 NADPH + O2 => chloride + dichloroacetate + H2O + 2 NADP+ | cytosol | - | - | -
MAR07033: trichloroethene, NADPH:oxygen oxidoreductase (RH-hydroxylating or -epoxidizing) | H+ + NADPH + O2 + trichloroethene => chloral + H2O + NADP+ | cytosol | 1.14.14.1 | CYP3A43 or CYP3A5 or CYP2C18 or CYP1B1 or CYP2C9 or CYP2C8 or CYP1A1 or CYP3A4 or CYP3A7 or CYP2C19 | -
MAR07034 | chloral + H2O => chloral hydrate | cytosol | - | - | -
MAR07035: Chloral:NAD(P)+ oxidoreductase | chloral hydrate + NAD+ => 2 H+ + NADH + trichloroacetate | cytosol | 1.2.1.5 | ALDH3B1 or ALDH3A1 or ALDH3B2 or ALDH1A3 | -
MAR07037 | NADPH + trichloroacetate => chloride + dichloroacetate + NADP+ | cytosol | - | - | -
MAR07038: trichloroethanol:NAD+ oxidoreductase | chloral hydrate + H+ + NADH => H2O + NAD+ + trichloroethanol | cytosol | 1.1.1.1 | ADHFE1 or ADH6 or ADH1A or ADH7 or ADH1B or ADH5 or ADH4 or ADH1C | -
MAR07036: trichloroethanol, NADPH:oxygen oxidoreductase (RH-hydroxylating or -epoxidizing) | H+ + 2 NADPH + 2 O2 + trichloroethanol => 3 H2O + 2 NADP+ + trichloroacetate | cytosol | 1.14.14.1 | CYP3A43 or CYP3A5 or CYP2C18 or CYP1B1 or CYP2C9 or CYP2C8 or CYP1A1 or CYP3A4 or CYP3A7 or CYP2C19 | -
MAR07039: UDP-glucuronate beta-D-glucuronosyltransferase | trichloroethanol + UDP-glucuronate => H+ + trichloroethanol glucuronide + UDP | cytosol | 2.4.1.17 | UGT2B10 or UGT2A3 or UGT2B28 or UGT3A1 or UGT2B4 or UGT1A6 or UGT3A2 or UGT2B7 or UGT2A1 or UGT2B15 or UGT2B17 or UGT2B11 or UGT1A5 or UGT1A9 or UGT1A1 or UGT1A8 or UGT1A10 or UGT1A3 or UGT1A7 or UGT1A4 | -
MAR07040: bromobenzene, NADPH:oxygen oxidoreductase (RH-hydroxylating or -epoxidizing) | bromobenzene + H+ + NADPH + O2 => bromobenzene-3,4-oxide + H2O + NADP+ | cytosol | 1.14.14.1 | CYP3A43 or CYP3A5 or CYP2C18 or CYP1B1 or CYP2C9 or CYP2C8 or CYP1A1 or CYP3A4 or CYP3A7 or CYP2C19 | -
MAR07042: bromobenzene-3,4-oxide hydrolase | bromobenzene-3,4-oxide + H2O => bromobenzene-3,4-dihydrodiol | cytosol | 3.3.2.9 | EPHX1 | -
MAR07047 | bromobenzene-3,4-dihydrodiol => 4-bromocatechol + 2 H+ | cytosol | - | - | -
MAR07046 | 4-bromocatechol => 4-bromo-3,5-cyclohexadiene-1,2-dione + 2 H+ | cytosol | - | - | -
MAR07043 | bromobenzene-3,4-oxide => 4-bromophenol | cytosol | - | - | -
MAR07044: 4-bromophenol, NADPH:oxygen oxidoreductase (RH-hydroxylating or -epoxidizing) | 4-bromophenol + H+ + NADPH + O2 => 4-bromophenol-2,3-epoxide + H2O + NADP+ | cytosol | 1.14.14.1 | CYP2E1 | -
MAR07045 | 4-bromophenol-2,3-epoxide => 4-bromocatechol | cytosol | - | - | -
MAR07048: bromobenzene, NADPH:oxygen oxidoreductase (RH-hydroxylating or -epoxidizing) | bromobenzene + H+ + NADPH + O2 <=> bromobenzene-2,3-oxide + H2O + NADP+ | cytosol | 1.14.14.1 | CYP3A43 or CYP3A5 or CYP2C18 or CYP1B1 or CYP2C9 or CYP2C8 or CYP1A1 or CYP3A4 or CYP3A7 or CYP2C19 | -
MAR07049 | 2-bromophenol <=> bromobenzene-2,3-oxide | cytosol | - | - | -
MAR07051: bromobenzene-2,3-oxide hydrolase | bromobenzene-2,3-oxide + H2O => bromobenzene-2,3-dihydrodiol | cytosol | 3.3.2.9 | EPHX1 | -
MAR07052 | 7,12-dimethylbenz[a]anthracene + H+ + NADPH + O2 => 1a,11b-dihydro-4,9-dimethylbenz[a]anthra[3,4-b]oxirene + H2O + NADP+ | cytosol | 1.14.14.1 | CYP1B1 | -
MAR07055: microsomal epoxide hydrolase | 1a,11b-dihydro-4,9-dimethylbenz[a]anthra[3,4-b]oxirene + H2O => trans-3,4-dihydro-3,4-dihydroxy-7,12-dimethylbenz[a]anthracene | cytosol | 3.3.2.9 | EPHX1 | -
MAR07056 | H+ + NADPH + O2 + trans-3,4-dihydro-3,4-dihydroxy-7,12-dimethylbenz[a]anthracene => (1aalpha,2beta,3alpha,11calpha)-1a,2,3,11c-tetrahydro-6,11-dimethylbenzo[6,7]phenanthro[3,4-b]oxirene-2,3-diol + H2O + NADP+ | cytosol | 1.14.14.1 | CYP3A43 or CYP3A5 or CYP2C18 or CYP1B1 or CYP2C9 or CYP2C8 or CYP1A1 or CYP3A4 or CYP3A7 or CYP2C19 | -
MAR07053 | 7,12-dimethylbenz[a]anthracene + H+ + NADPH + O2 => 7-hydroxymethyl-12-methylbenz[a]anthracene + H2O + NADP+ | cytosol | 1.14.14.1 | CYP3A43 or CYP3A5 or CYP2C18 or CYP1B1 or CYP2C9 or CYP2C8 or CYP1A1 or CYP3A4 or CYP3A7 or CYP2C19 | -
MAR07057: 3'-phosphoadenylyl-sulfate:7-hydroxymethyl-12-methylbenz[a]anthracene sulfotransferase | 7-hydroxymethyl-12-methylbenz[a]anthracene + PAPS => 7-hydroxymethyl-12-methylbenz[a]anthracene sulfate + PAP | cytosol | 2.8.2.14 | SULT2A1 | -
MAR07054 | 7,12-dimethylbenz[a]anthracene + H+ + NADPH + O2 => 7,12-dimethylbenz[a]anthracene 5,6-oxide + H2O + NADP+ | cytosol | 1.14.14.1 | CYP3A43 or CYP3A5 or CYP2C18 or CYP1B1 or CYP2C9 or CYP2C8 or CYP1A1 or CYP3A4 or CYP3A7 or CYP2C19 | -
MAR07058: microsomal epoxide hydrolase | 7,12-dimethylbenz[a]anthracene 5,6-oxide + H2O => trans-5,6-dihydro-5,6-dihydroxy-7,12-dimethylbenz[a]anthracene | cytosol | 3.3.2.9 | EPHX1 | -
MAR07059: carbonyl reductase | 4-(n-nitrosomethylamino)-1-(3-pyridyl)-1-butanone + H+ + NADPH => 4-(methylnitrosamino)-1-(3-pyridyl)-1-butanol + NADP+ | cytosol | 1.1.1.146, 1.1.1.184, 1.3.1.20 | DHDH or HSD11B1 or AKR1C2 or CBR1 or CBR3 or AKR1C1 or AKR1C3 or AKR1C4 | -
MAR07063 | 4-(methylnitrosamino)-1-(3-pyridyl)-1-butanol + H+ + NADPH + O2 => 1-(methylnitrosoamino)-4-(3-pyridinyl)-1,4-butanediol + H2O + NADP+ | cytosol | - | CYP2A13 | -
MAR07073 | 1-(methylnitrosoamino)-4-(3-pyridinyl)-1,4-butanediol => 5-(3-pyridyl)-2-hydroxytetrahydrofuran + N-nitrosomethanamine | cytosol | - | - | -
MAR07074 | 5-(3-pyridyl)-2-hydroxytetrahydrofuran + NADPH + O2 => gamma-hydroxy-3-pyridinebutanoate + H2O + NADP+ | cytosol | - | - | -
MAR07064 | 4-(methylnitrosamino)-1-(3-pyridyl)-1-butanol + H+ + NADPH + O2 => alpha-[3-[(hydroxymethyl)nitrosoamino]propyl]-3-pyridinemethanol + H2O + NADP+ | cytosol | - | CYP2A13 | -
MAR07077 | alpha-[3-[(hydroxymethyl)nitrosoamino]propyl]-3-pyridinemethanol => alpha-[3-(nitrosoamino)propyl]-3-pyridinemethanol + formaldehyde | cytosol | - | - | -
MAR07075 | alpha-[3-(nitrosoamino)propyl]-3-pyridinemethanol => 1-(3-pyridinyl)-1,4-butanediol + nitrogen | cytosol | - | - | -
MAR07076 | 1-(3-pyridinyl)-1,4-butanediol + NADPH + O2 => gamma-hydroxy-3-pyridinebutanoate + 2 H+ + H2O + NADP+ | cytosol | - | - | -
MAR07065 | 4-(methylnitrosamino)-1-(3-pyridyl)-1-butanol + UDP-glucuronate => 4-(methylnitrosamino)-1-(3-pyridyl)-1-butanol glucuronide + UDP | cytosol | 2.4.1.17 | UGT2B10 or UGT2A3 or UGT2B28 or UGT3A1 or UGT2B4 or UGT1A6 or UGT3A2 or UGT2B7 or UGT2A1 or UGT2B15 or UGT2B17 or UGT2B11 or UGT1A5 or UGT1A9 or UGT1A1 or UGT1A8 or UGT1A10 or UGT1A3 or UGT1A7 or UGT1A4 | -
MAR07066 | 4-(methylnitrosamino)-1-(3-pyridyl)-1-butanol + UDP-glucuronate => NNAL-N-glucuronide + UDP | cytosol | 2.4.1.17 | UGT2B10 or UGT2A3 or UGT2B28 or UGT3A1 or UGT2B4 or UGT1A6 or UGT3A2 or UGT2B7 or UGT2A1 or UGT2B15 or UGT2B17 or UGT2B11 or UGT1A5 or UGT1A9 or UGT1A1 or UGT1A8 or UGT1A10 or UGT1A3 or UGT1A7 or UGT1A4 | -
MAR07067 | 4-(methylnitrosamino)-1-(3-pyridyl)-1-butanol + H+ + NADPH + O2 => 4-(methylnitrosamino)-1-(3-pyridyl-N-oxide)-1-butanol + H2O + NADP+ | cytosol | - | - | -
MAR07060 | 4-(n-nitrosomethylamino)-1-(3-pyridyl)-1-butanone + H+ + NADPH + O2 => 4-[(hydroxymethyl)nitrosoamino]-1-(3-pyridinyl)-1-butanone + H2O + NADP+ | cytosol | 1.14.14.1 | CYP3A43 or CYP3A5 or CYP2C18 or CYP1B1 or CYP2C9 or CYP2C8 or CYP1A1 or CYP3A4 or CYP3A7 or CYP2C19 | -
MAR07068 | 4-[(hydroxymethyl)nitrosoamino]-1-(3-pyridinyl)-1-butanone => 4-(nitrosoamino)-1-(3-pyridinyl)-1-butanone + formaldehyde | cytosol | - | - | -
MAR07069 | 4-(nitrosoamino)-1-(3-pyridinyl)-1-butanone => 4-hydroxy-1-(3-pyridinyl)-1-butanone + nitrogen | cytosol | - | - | -
MAR07070 | 4-hydroxy-1-(3-pyridinyl)-1-butanone + NADPH + O2 => 3-succinoylpyridine + H+ + H2O + NADP+ | cytosol | - | - | -
MAR07061 | 4-(n-nitrosomethylamino)-1-(3-pyridyl)-1-butanone + H+ + NADPH + O2 => 4-hydroxy-4-(methylnitrosoamino)-1-(3-pyridinyl)-1-butanone + H2O + NADP+ | cytosol | 1.14.14.1 | CYP2D6 or CYP2E1 or CYP2A13 or CYP2A7 or CYP2A6 | -
MAR07071 | 4-hydroxy-4-(methylnitrosoamino)-1-(3-pyridinyl)-1-butanone => 4-oxo-1-(3-pyridyl)-1-butanone + N-nitrosomethanamine | cytosol | - | - | -
MAR07072 | 4-oxo-1-(3-pyridyl)-1-butanone + H+ + NADPH + O2 => 3-succinoylpyridine + H2O + NADP+ | cytosol | - | - | -
MAR07062 | 4-(n-nitrosomethylamino)-1-(3-pyridyl)-1-butanone + H+ + NADPH + O2 => 4-(methylnitrosamino)-1-(1-oxido-3-pyridinyl)-1-butanone + H2O + NADP+ | cytosol | - | - | -
MAR07078: 1-nitronaphthalene, NADPH:oxygen oxidoreductase (RH-hydroxylating or -epoxidizing) | 1-nitronaphthalene + 2 H+ + NADPH + O2 => 1-nitronaphthalene-5,6-oxide + H2O + NADP+ | cytosol | 1.14.14.1 | CYP3A43 or CYP3A5 or CYP2C18 or CYP1B1 or CYP2C9 or CYP2C8 or CYP1A1 or CYP3A4 or CYP3A7 or CYP2C19 | -
MAR07081: 1-nitronaphthalene-5,6-oxide hydrolase | 1-nitronaphthalene-5,6-oxide + H2O => 1-nitro-5,6-dihydroxy-dihydronaphthalene | cytosol | 3.3.2.9 | EPHX1 | -
MAR07082: 1-nitronaphthalene, NADPH:oxygen oxidoreductase (RH-hydroxylating or -epoxidizing) | 1-nitronaphthalene + 2 H+ + NADPH + O2 => 1-nitronaphthalene-7,8-oxide + H2O + NADP+ | cytosol | 1.14.14.1 | CYP3A43 or CYP3A5 or CYP2C18 or CYP1B1 or CYP2C9 or CYP2C8 or CYP1A1 or CYP3A4 or CYP3A7 or CYP2C19 | -
MAR07085 | 1-nitronaphthalene + 3 H+ => 1-nitrosonaphthalene + H2O | cytosol | - | - | -
MAR07086 | 1-nitrosonaphthalene + 2 H+ => N-hydroxy-1-aminonaphthalene | cytosol | - | - | -
MAR07087 | 2 H+ + N-hydroxy-1-aminonaphthalene => 1-naphthylamine + H2O | cytosol | - | - | -
MAR07088: 1,1-dichloroethylene, NADPH:oxygen oxidoreductase (RH-hydroxylating or -epoxidizing) | 1,1-dichloroethylene + H+ + NADPH + O2 => 2,2-dichloroacetaldehyde + H2O + NADP+ | cytosol | 1.14.14.1 | CYP3A43 or CYP3A5 or CYP2C18 or CYP1B1 or CYP2C9 or CYP2C8 or CYP1A1 or CYP3A4 or CYP3A7 or CYP2C19 | -
MAR07090 | 2,2-dichloroacetaldehyde + H2O => 2,2-dichloro-1,1-ethanediol | cytosol | - | - | -
MAR07091: 1,1-dichloroethylene, NADPH:oxygen oxidoreductase (RH-hydroxylating or -epoxidizing) | 1,1-dichloroethylene + H+ + NADPH + O2 => 1,1-dichloroethylene epoxide + H2O + NADP+ | cytosol | 1.14.14.1 | CYP3A43 or CYP3A5 or CYP2C18 or CYP1B1 or CYP2C9 or CYP2C8 or CYP1A1 or CYP3A4 or CYP3A7 or CYP2C19 | -
MAR07096: 1,1-dichloroethylene, NADPH:oxygen oxidoreductase (RH-hydroxylating or -epoxidizing) | 1,1-dichloroethylene + H+ + NADPH + O2 => chloroacetyl chloride + H2O + NADP+ | cytosol | 1.14.14.1 | CYP3A43 or CYP3A5 or CYP2C18 or CYP1B1 or CYP2C9 or CYP2C8 or CYP1A1 or CYP3A4 or CYP3A7 or CYP2C19 | -
MAR07098 | chloroacetyl chloride + H2O => chloride + chloroacetic acid + 2 H+ | cytosol | - | - | -
MAR07099: 1,2-dibromoethane,NADPH:oxygen oxidoreductase (RH-hydroxylating or -epoxidizing) | 1,2-dibromoethane + NADPH + O2 => 2-bromoacetaldehyde + H2O + hydrobromic acid + NADP+ | cytosol | 1.14.14.1 | CYP2E1 | -
MAR07688 | PAPS + PNP => 4-nitrophenyl-sulfate + H+ + PAP | cytosol | 2.8.2.1 | SULT1A1 or SULT1A2 or SULT1A4 or SULT1A3 | -
MAR08032 | debrisoquin + H+ + NADPH + O2 => 4-hydroxy-debrisoquine + H2O + NADP+ | cytosol | 1.14.13.- | CYP2C9 or CYP2C19 | -
MAR08034 | H+ + NADPH + O2 + PNP => 4-nitrocatechol + H2O + NADP+ | cytosol | 1.14.13.- | CYP2E1 | -
MAR08036 | H+ + lauric acid + NADPH + O2 => 12-hydroxydodecanoic acid + H2O + NADP+ | cytosol | 1.14.15.3 | CYP4A22 or CYP4A11 | -
MAR08037 | H+ + myristic acid + NADPH + O2 => 14-hydroxytetradecanoic acid + H2O + NADP+ | cytosol | 1.14.15.3 | CYP4A22 or CYP4A11 | -
MAR08038: Hexadecanoic acid:fatty acid omega-hydroxylase | H+ + NADPH + O2 + palmitate => 16-hydroxyhexadecanoic acid + H2O + NADP+ | cytosol | 1.14.15.3 | CYP4A22 or CYP4A11 | -
MAR08040 | coumarin + H+ + NADPH + O2 => H2O + NADP+ + umbelliferone | cytosol | 1.14.14.1 | CYP2A13 or CYP2A7 or CYP2A6 | -
MAR08043 | antipyrine + H+ + NADPH + 0.5 O2 => edaravone + methanol + NADP+ | cytosol | 1.14.14.1 | CYP2C18 | -
MAR08046 | H+ + NADPH + O2 + omeprazole => 5-hydroxy-omeprazole + H2O + NADP+ | cytosol | 1.14.13.- | CYP2C19 | -
MAR08049 | H+ + NADPH + O2 + paclitaxel => 6-hydroxypaclitaxel + H2O + NADP+ | cytosol | 1.14.14.1 | CYP2C8 | -
MAR08052 | H+ + NADPH + O2 + tolbutamide => 4-hydroxy-tolbutamide + H2O + NADP+ | cytosol | 1.14.13.- | CYP2C9 | -
MAR08055 | H+ + NADPH + nifedipine + O2 => H2O + hydroxy-nifedipine + NADP+ | cytosol | 1.14.13.32 | CYP3A4 | -
MAR08059 | ebastine + H+ + NADPH + O2 => H2O + hydroxylated-ebastine + NADP+ | endoplasmic reticulum | 1.14.14.1 | CYP4F12 | -
MAR08596 | H+ + limonene + NADPH + O2 => (-)-trans-carveol + H2O + NADP+ | cytosol | 1.14.13.80 | CYP2C9 or CYP2C19 | -
MAR08598 | H+ + limonene + NADPH + O2 => H2O + NADP+ + perillyl alcohol | cytosol | - | CYP2C9 or CYP2C19 | -
MAR08601 | (+)-alpha-pinene + H+ + NADPH + O2 => alpha-pinene-oxide + H2O + NADP+ | cytosol | - | CYP2C9 or CYP2C19 | -
MAR06536 | H+ + hypochlorite + nitrite <=> H2O + nitryl-chloride | cytosol | 1.11.1.7 | PRDX6 or EPX or PXDN or LPO | 9450756
MAR09569: 4-nitrophenyl phosphate phosphohydrolase | 4-nitrophenyl-phosphate + H2O => Pi + PNP | extracellular | 3.1.3.1, 3.1.3.2, 3.1.3.41 | ALDH3B1 or ACP3 or ACP5 or ACP2 or ACP4 or PXYLP1 or ALPL or ACP6 or ALPP or ALPG or ALPI or ALDH1A3 | 11797369, 1730777, 388794
MAR04017: Unspecific Monooxygenase | benzo[a]pyrene + H+ + NADPH + O2 => H2O + NADP+ + Benzo[A]Pyrene-2,3-Oxide | cytosol | 1.14.14.1 | - | -
MAR04021: Microsomal Epoxide Hydrolase | H2O + Benzo[A]Pyrene-2,3-Oxide => Benzo[A]Pyrene-2,3-Diol | cytosol | 3.3.2.9 | EPHX2 | -
MAR04019: Unspecific Monooxygenase | H+ + NADPH + O2 + benzo[a]pyrene => H2O + NADP+ + Benzo[A]Pyrene-2,3-Oxide | endoplasmic reticulum | 1.14.14.1 | CYP3A43 or CYP2D6 or CYP3A5 or CYP2C18 or CYP2E1 or CYP2J2 or CYP19A1 or CYP1B1 or CYP2C9 or CYP2C8 or CYP1A1 or CYP1A2 or CYP4B1 or CYP3A4 or CYP3A7 or CYP2S1 or CYP4F11 or CYP4Z1 or CYP4F12 or CYP4X1 or CYP4F8 or CYP2B6 or CYP2F1 or CYP2A13 or CYP2A7 or CYP2A6 | -
MAR04023: Microsomal Epoxide Hydrolase | H2O + Benzo[A]Pyrene-2,3-Oxide => Benzo[A]Pyrene-2,3-Diol | endoplasmic reticulum | 3.3.2.9 | EPHX1 | -
MAR04025: Microsomal Epoxide Hydrolase | H2O + Benzo[A]Pyrene-2,3-Oxide => Benzo[A]Pyrene-2,3-Diol | peroxisome | 3.3.2.9 | EPHX2 | -
MAR04029: Microsomal Epoxide Hydrolase | H2O + benzo[a]pyrene-4,5-oxide => 2 H+ + Benzo[A]Pyrene-4,5-Diol | endoplasmic reticulum | 3.3.2.9 | EPHX1 | -
MAR04031: Microsomal Epoxide Hydrolase | H2O + benzo[a]pyrene-4,5-oxide => 2 H+ + Benzo[A]Pyrene-4,5-Diol | peroxisome | 3.3.2.9 | EPHX2 | -
MAR04035: Microsomal Epoxide Hydrolase | H2O + benzo[a]pyrene-9,10-oxide => 2 H+ + Benzo[A]Pyrene-9,10-Diol | endoplasmic reticulum | 3.3.2.9 | EPHX1 | -
MAR04037: Microsomal Epoxide Hydrolase | H2O + benzo[a]pyrene-9,10-oxide => 2 H+ + Benzo[A]Pyrene-9,10-Diol | peroxisome | 3.3.2.9 | EPHX2 | -
MAR04039: Unspecific Monooxygenase | 7,12-dimethylbenz[a]anthracene + H+ + NADPH + O2 => H2O + NADP+ + 7,12-Dimethylbenz[A]Anthracene-3,4-Oxide | cytosol | 1.14.14.1 | - | -
MAR04043: Microsomal Epoxide Hydrolase | H2O + 7,12-Dimethylbenz[A]Anthracene-3,4-Oxide => 7,12-Dimethylbenz[A]Anthracene-3,4-Diol | cytosol | 3.3.2.9 | EPHX2 | -
MAR04049: Unspecific Monooxygenase | H+ + NADPH + O2 + 7,12-Dimethylbenz[A]Anthracene-3,4-Diol => H2O + NADP+ + 7,12-Dimethylbenz[A]Anthracene-3,4-Diol-1,2-Epoxide | cytosol | 1.14.14.1 | - | -
MAR04041: Unspecific Monooxygenase | H+ + NADPH + O2 + 7,12-dimethylbenz[a]anthracene => H2O + NADP+ + 7,12-Dimethylbenz[A]Anthracene-3,4-Oxide | endoplasmic reticulum | 1.14.14.1 | CYP3A43 or CYP2D6 or CYP3A5 or CYP2C18 or CYP2E1 or CYP2J2 or CYP19A1 or CYP1B1 or CYP2C9 or CYP2C8 or CYP1A1 or CYP1A2 or CYP4B1 or CYP3A4 or CYP3A7 or CYP2S1 or CYP4F11 or CYP4Z1 or CYP4F12 or CYP4X1 or CYP4F8 or CYP2B6 or CYP2F1 or CYP2A13 or CYP2A7 or CYP2A6 | -
MAR04045: Microsomal Epoxide Hydrolase | H2O + 7,12-Dimethylbenz[A]Anthracene-3,4-Oxide => 7,12-Dimethylbenz[A]Anthracene-3,4-Diol | endoplasmic reticulum | 3.3.2.9 | EPHX1 | -
MAR04051: Unspecific Monooxygenase | H+ + NADPH + O2 + 7,12-Dimethylbenz[A]Anthracene-3,4-Diol => H2O + NADP+ + 7,12-Dimethylbenz[A]Anthracene-3,4-Diol-1,2-Epoxide | endoplasmic reticulum | 1.14.14.1 | CYP3A43 or CYP2D6 or CYP3A5 or CYP2C18 or CYP2E1 or CYP2J2 or CYP19A1 or CYP1B1 or CYP2C9 or CYP2C8 or CYP1A1 or CYP1A2 or CYP4B1 or CYP3A4 or CYP3A7 or CYP2S1 or CYP4F11 or CYP4Z1 or CYP4F12 or CYP4X1 or CYP4F8 or CYP2B6 or CYP2F1 or CYP2A13 or CYP2A7 or CYP2A6 | -
MAR04047: Microsomal Epoxide Hydrolase | H2O + 7,12-Dimethylbenz[A]Anthracene-3,4-Oxide => 7,12-Dimethylbenz[A]Anthracene-3,4-Diol | peroxisome | 3.3.2.9 | EPHX2 | -
MAR04053: Unspecific Monooxygenase | H+ + NADPH + O2 + Dibenzo[A,L]Pyrene => H2O + NADP+ + Dibenzo[A,L]Pyrene-11,12-Epoxide | cytosol | 1.14.14.1 | - | -
MAR04057: Microsomal Epoxide Hydrolase | H2O + Dibenzo[A,L]Pyrene-11,12-Epoxide => Dibenzo[A,L]Pyrene-11,12-Diol | cytosol | 3.3.2.9 | EPHX2 | -
MAR04088: Unspecific Monooxygenase | NADPH + O2 + Dibenzo[A,L]Pyrene-11,12-Diol => H+ + H2O + NADP+ + Dibenzo[A,L]Pyrene-11,12-Diol-13,14-Epoxide | cytosol | 1.14.14.1 | - | -
MAR04055: Unspecific Monooxygenase | H+ + NADPH + O2 + Dibenzo[A,L]Pyrene => H2O + NADP+ + Dibenzo[A,L]Pyrene-11,12-Epoxide | endoplasmic reticulum | 1.14.14.1 | CYP3A43 or CYP2D6 or CYP3A5 or CYP2C18 or CYP2E1 or CYP2J2 or CYP19A1 or CYP1B1 or CYP2C9 or CYP2C8 or CYP1A1 or CYP1A2 or CYP4B1 or CYP3A4 or CYP3A7 or CYP2S1 or CYP4F11 or CYP4Z1 or CYP4F12 or CYP4X1 or CYP4F8 or CYP2B6 or CYP2F1 or CYP2A13 or CYP2A7 or CYP2A6 | -
MAR04074: Microsomal Epoxide Hydrolase | H2O + Dibenzo[A,L]Pyrene-11,12-Epoxide => Dibenzo[A,L]Pyrene-11,12-Diol | endoplasmic reticulum | 3.3.2.9 | EPHX1 | -
MAR04090: Unspecific Monooxygenase | NADPH + O2 + Dibenzo[A,L]Pyrene-11,12-Diol => H+ + H2O + NADP+ + Dibenzo[A,L]Pyrene-11,12-Diol-13,14-Epoxide | endoplasmic reticulum | 1.14.14.1 | CYP3A43 or CYP2D6 or CYP3A5 or CYP2C18 or CYP2E1 or CYP2J2 or CYP19A1 or CYP1B1 or CYP2C9 or CYP2C8 or CYP1A1 or CYP1A2 or CYP4B1 or CYP3A4 or CYP3A7 or CYP2S1 or CYP4F11 or CYP4Z1 or CYP4F12 or CYP4X1 or CYP4F8 or CYP2B6 or CYP2F1 or CYP2A13 or CYP2A7 or CYP2A6 | -
MAR04076: Microsomal Epoxide Hydrolase | H2O + Dibenzo[A,L]Pyrene-11,12-Epoxide => Dibenzo[A,L]Pyrene-11,12-Diol | peroxisome | 3.3.2.9 | EPHX2 | -
Boundary reactions, extracellular, leaves the system: lovastatin-hydroxyacid form; pitavastatin-M13.

Genes: CYP3A43, CYP3A5, CYP2C18, CYP1B1, CYP2C9, CYP2C8, CYP1A1, CYP3A4, CYP3A7, CYP2C19, MGST1, GSTO2, GSTP1, MGST2, GSTM1, GSTM5, GSTM3, MGST3, GSTO1, GSTM4, GSTA4, GSTA3, GSTA5, GSTK1, GSTM2, GSTA1, GSTA2, EPHX1, DHDH, AKR1C2, AKR1C1, AKR1C3, AKR1C4, CYP1A2, AKR7A2, AKR7A3, ALDH3B1, ALDH3A1, ALDH3B2, ALDH1A3, ADHFE1, ADH6, ADH1A, ADH7, ADH1B, ADH5, ADH4, ADH1C, UGT2B10, UGT2A3, UGT2B28, UGT3A1, UGT2B4, UGT1A6, UGT3A2, UGT2B7, UGT2A1, UGT2B15, UGT2B17, UGT2B11, UGT1A5, UGT1A9, UGT1A1, UGT1A8, UGT1A10, UGT1A3, UGT1A7, UGT1A4, CYP2E1, SULT2A1, HSD11B1, CBR1, CBR3, CYP2D6, CYP2A13, CYP2A7, CYP2A6, GSTT2B, SULT1A1, SULT1A2, SULT1A4, SULT1A3, CYP4A22, CYP4A11, CYP4F12, PRDX6, EPX, PXDN, LPO, ACP3, ACP5, ACP2, ACP4, PXYLP1, ALPL, ACP6, ALPP, ALPG, ALPI, CYP2J2, CYP19A1, CYP4B1, CYP2S1, CYP4F11, CYP4Z1, CYP4X1, CYP4F8, CYP2B6, CYP2F1, EPHX2